Phosphatidylethanolamine Biosynthesis PE(22:6(4Z,7Z,10Z,13Z,16Z,19Z)/22:2(13Z,16Z)) (SMP0150882, PW152551)

Organism: Bos taurus
Category: Metabolite Pathway / Metabolic
Propagated by homology from SMP0015831

Summary
Phosphatidylethanolamines (PE) are a class of phospholipids that incorporate a phosphoric acid headgroup into a diacylglycerol backbone. They are the second most abundant phospholipid in eukaryotic cell membranes, and contrary to phosphatidylcholine, it is concentrated with phosphatidylserine in the cell membrane's inner leaflet. In Homo sapiens, there exist two phosphatidylethanolamine biosynthesis pathways. In the visualization, all enzymes that are dark green in colour are membrane-localized. The first pathway synthesizes phosphatidylethanolamine from ethanolamine via the Kennedy pathway. First, the cytosol-localized enzyme choline/ethanolamine kinase catalyzes the conversion of choline into phosphocholine. Second, choline-phosphate cytidylyltransferase, localized to the endoplasmic reticulum membrane, catalyzes the conversion of phosphocholine to CDP-choline. Last, choline/ethanolaminephosphotransferase catalyzes phosphatidylcholine biosynthesis from CDP-choline. It requires either magnesium or manganese ions as cofactors. Phosphatidylethanolamine is also synthesized from phosphatidylserine at the mitochondrial inner membrane by phosphatidylserine decarboxylase. Phosphatidylserine, itself, is synthesized using a base-exchange reaction with phosphatidylcholine. This reaction is catalyzed by phosphatidylserine synthase which is located in the endoplasmic reticulum membrane.

Proteins
Ethanolamine-phosphate cytidylyltransferase (PCYT2, Q5EA75)

Metabolites
Adenosine diphosphate; Adenosine triphosphate; Carbon dioxide; CDP-ethanolamine; Choline; Cytidine monophosphate; Cytidine triphosphate; DG(22:6(4Z,7Z,10Z,13Z,16Z,19Z)/22:2(13Z,16Z)/0:0); Ethanolamine; Hydrogen Ion; L-Serine; O-Phosphoethanolamine; PC(22:6(4Z,7Z,10Z,13Z,16Z,19Z)/22:2(13Z,16Z)); PE(22:6(4Z,7Z,10Z,13Z,16Z,19Z)/22:2(13Z,16Z)); Phosphatidylcholine; PS(22:6(4Z,7Z,10Z,13Z,16Z,19Z)/22:2(13Z,16Z)); Pyrophosphate

Reactions among these elements
1. Ethanolamine + Adenosine triphosphate => O-Phosphoethanolamine + Adenosine diphosphate + Hydrogen Ion; catalysed by Choline/ethanolamine kinase
2. Cytidine triphosphate + O-Phosphoethanolamine => Pyrophosphate + CDP-ethanolamine; catalysed by Ethanolamine-phosphate cytidylyltransferase (PCYT2)
3. CDP-ethanolamine + DG(22:6(4Z,7Z,10Z,13Z,16Z,19Z)/22:2(13Z,16Z)/0:0) => Cytidine monophosphate + PE(22:6(4Z,7Z,10Z,13Z,16Z,19Z)/22:2(13Z,16Z)); catalysed by Choline/ethanolaminephosphotransferase
4. PC(22:6(4Z,7Z,10Z,13Z,16Z,19Z)/22:2(13Z,16Z)) + L-Serine => Choline + PS(22:6(4Z,7Z,10Z,13Z,16Z,19Z)/22:2(13Z,16Z)); catalysed by Phosphatidylserine synthase
5. PS(22:6(4Z,7Z,10Z,13Z,16Z,19Z)/22:2(13Z,16Z)) => PE(22:6(4Z,7Z,10Z,13Z,16Z,19Z)/22:2(13Z,16Z)) + Carbon dioxide; catalysed by Phosphatidylserine decarboxylase

References
PMID 19393038, PMID 16305752, PMID 6859873